One subsystem of KBase model GCF_000192745.1, a genome-scale metabolic model of Polymorphum gilvum SL003B-26A1: 3 reactions and 7 genes.
The model file names no subsystems; reactions are grouped by the subsystem or pathway that their identifiers have in BiGG, VMH, KEGG or MetaCyc, so a group may be only a fragment of its pathway.

1. ATP:glycerol 3-phosphotransferase, EC 2.7.1.30
   ATP + Glycerol <-> ADP + H+ + Glycerol-3-phosphate  (cytosol)
   Genes: SL003B_RS05390

2. Glycerol:NAD+ oxidoreductase, EC 1.1.1.-, 1.1.1.1, 1.1.1.21
   NAD + Glycerol <-> NADH + H+ + D-Glyceraldehyde  (cytosol)
   Genes: SL003B_RS17970

3. D-Glyceraldehyde:NAD+ oxidoreductase, EC 1.2.1.3
   H2O + NAD + D-Glyceraldehyde -> NADH + 2 H+ + Glycerate  (cytosol)
   Genes: SL003B_RS17965 and SL003B_RS17795 and SL003B_RS16010 and SL003B_RS15915 and SL003B_RS05645

Subsystem: Glycerolipid metabolism